102897.3_CoreModel (segrelab/GEM-utilities), a genome-scale metabolic model of Parafrankia sp. EUN1f: subsystems with one or two reactions
The model file names no subsystems; reactions are grouped by the subsystem or pathway that their identifiers have in BiGG, VMH, KEGG or MetaCyc, so a group may be only a fragment of its pathway.

1. (S)-3-Hydroxybutanoyl-CoA:NADP+ oxidoreductase, EC 1.1.1.157
   NADP + (S)-3-Hydroxybutyryl-CoA <=> NADPH + H+ + Acetoacetyl-CoA  (cytosol)
   Genes: (fig|102897.3.peg.7480 and fig|102897.3.peg.6732) or (fig|102897.3.peg.7480 and fig|102897.3.peg.6732)
Subsystem: Benzoate degradation

1. dihydrolipoylprotein:NAD+ oxidoreductase, EC 1.8.1.4
   NAD + Dihydrolipolprotein <=> NADH + H+ + Lipoylprotein  (cytosol)
   Genes: fig|102897.3.peg.2472 or (fig|102897.3.peg.2844 and fig|102897.3.peg.2472) or (fig|102897.3.peg.5019 and fig|102897.3.peg.4557 and fig|102897.3.peg.6005)
Subsystem: Glycine, serine and threonine metabolism

1. Butyrate_exchange
   Butyrate [cytosol] <=> Butyrate [extracellular space]
2. O2 transport via diffusion
   O2 [extracellular space] <=> O2 [cytosol]
Subsystem: Transport, Outer Membrane Porin

1. ATP:acetate phosphotransferase, EC 2.7.2.1, 2.7.2.15
   ATP + Acetate <=> ADP + Acetylphosphate  (cytosol)
   Genes: fig|102897.3.peg.5524 and fig|102897.3.peg.6322
Subsystem: Taurine and hypotaurine metabolism

1. Acetyl-CoA:acetyl-CoA C-acetyltransferase, EC 2.3.1.9
   2 Acetyl-CoA <=> CoA + Acetoacetyl-CoA  (cytosol)
   Genes: (fig|102897.3.peg.1554 and fig|102897.3.peg.5965 and fig|102897.3.peg.2153 and fig|102897.3.peg.3390 and fig|102897.3.peg.6518 and fig|102897.3.peg.4478 and fig|102897.3.peg.3370 and fig|102897.3.peg.7232 and fig|102897.3.peg.5966 and fig|102897.3.peg.1024 and fig|102897.3.peg.2097 and fig|102897.3.peg.7519 and fig|102897.3.peg.5895 and fig|102897.3.peg.4074 and fig|102897.3.peg.7328 and fig|102897.3.peg.7240 and fig|102897.3.peg.126 and fig|102897.3.peg.3036 and fig|102897.3.peg.6613 and fig|102897.3.peg.1131 and fig|102897.3.peg.1587 and fig|102897.3.peg.3307) or (fig|102897.3.peg.1554 and fig|102897.3.peg.5965 and fig|102897.3.peg.3390 and fig|102897.3.peg.6518 and fig|102897.3.peg.3370 and fig|102897.3.peg.2699 and fig|102897.3.peg.56 and fig|102897.3.peg.5875 and fig|102897.3.peg.1282 and fig|102897.3.peg.3825 and fig|102897.3.peg.7232 and fig|102897.3.peg.5966 and fig|102897.3.peg.1024 and fig|102897.3.peg.2097 and fig|102897.3.peg.7519 and fig|102897.3.peg.5895 and fig|102897.3.peg.7240 and fig|102897.3.peg.126 and fig|102897.3.peg.3036 and fig|102897.3.peg.6613 and fig|102897.3.peg.1587 and fig|102897.3.peg.3307)
2. (S)-3-Hydroxybutanoyl-CoA hydro-lyase, EC 4.2.1.55, 4.2.1.-, 4.2.1.17
   (S)-3-Hydroxybutyryl-CoA <=> H2O + Crotonyl-CoA  (cytosol)
   Genes: fig|102897.3.peg.74 and fig|102897.3.peg.5199 and fig|102897.3.peg.2498 and fig|102897.3.peg.39 and fig|102897.3.peg.1327 and fig|102897.3.peg.3826 and fig|102897.3.peg.692 and fig|102897.3.peg.3829 and fig|102897.3.peg.403 and fig|102897.3.peg.69 and fig|102897.3.peg.1027 and fig|102897.3.peg.7460 and fig|102897.3.peg.3827 and fig|102897.3.peg.2293 and fig|102897.3.peg.6530 and fig|102897.3.peg.6054 and fig|102897.3.peg.7079 and fig|102897.3.peg.7626 and fig|102897.3.peg.1617 and fig|102897.3.peg.7327 and fig|102897.3.peg.7236 and fig|102897.3.peg.4007 and fig|102897.3.peg.1303 and fig|102897.3.peg.2675 and fig|102897.3.peg.7244 and fig|102897.3.peg.5394 and fig|102897.3.peg.4 and fig|102897.3.peg.1534 and fig|102897.3.peg.1567 and fig|102897.3.peg.2787 and fig|102897.3.peg.3733 and fig|102897.3.peg.7214 and fig|102897.3.peg.1536 and fig|102897.3.peg.3995 and fig|102897.3.peg.7076 and fig|102897.3.peg.2328 and fig|102897.3.peg.3128 and fig|102897.3.peg.85 and fig|102897.3.peg.1051 and fig|102897.3.peg.3741 and fig|102897.3.peg.1055 and fig|102897.3.peg.7075 and fig|102897.3.peg.7025 and fig|102897.3.peg.1573 and fig|102897.3.peg.7787 and fig|102897.3.peg.7068 and fig|102897.3.peg.1130
Subsystem: Fatty Acid Degradation

1. ATP:D-tagatose-6-phosphate 1-phosphotransferase, EC 2.7.1.56, 2.7.1.144, 2.7.1.11
   ATP + D-Tagatose 6-phosphate <=> ADP + H+ + D-Tagatose 1,6-biphosphate  (cytosol)
   Genes: fig|102897.3.peg.271 or fig|102897.3.peg.305
Subsystem: Galactose metabolism

1. (R,R)-Butane-2,3-diol:NAD+ oxidoreductase, EC 1.1.1.4
   NAD + BDOH <=> NADH + H+ + ACTN  (cytosol)
   Genes: fig|102897.3.peg.1557
Subsystem: Butanoate metabolism

1. acetate reversible transport via proton symport, EC 2.A.1.13.-
   Acetate [extracellular space] + H+ [extracellular space] <=> Acetate [cytosol] + H+ [cytosol]
2. D-glucose transport via PEP:Pyr PTS
   D-Glucose [extracellular space] + Phosphoenolpyruvate [cytosol] <=> D-glucose-6-phosphate [cytosol] + Pyruvate [cytosol]
Subsystem: Transport, Inner Membrane

1. NADH dehydrogenase (ubiquinone-8 & 3.5 protons), EC 1.6.5.3
   NADH [cytosol] + 4.5 H+ [cytosol] + Ubiquinone-8 [cytosol] <=> NAD [cytosol] + 3.5 H+ [extracellular space] + Ubiquinol-8 [cytosol]
   Genes: fig|102897.3.peg.1197 and fig|102897.3.peg.1203 and fig|102897.3.peg.1198 and fig|102897.3.peg.1199 and fig|102897.3.peg.1193 and fig|102897.3.peg.1202 and fig|102897.3.peg.1206 and fig|102897.3.peg.1201 and fig|102897.3.peg.1194 and fig|102897.3.peg.1196 and fig|102897.3.peg.1195 and fig|102897.3.peg.1205 and fig|102897.3.peg.1207 and fig|102897.3.peg.4618 and fig|102897.3.peg.4619 and fig|102897.3.peg.1200
Subsystem: Oxidoreduction of electron transfer metabolites

1. Butanoyl-CoA:(acceptor) 2,3-oxidoreductase, EC 1.3.1.44, 1.3.8.1
   NAD + Butyryl-CoA <=> NADH + H+ + Crotonyl-CoA  (cytosol)
   Genes: (fig|102897.3.peg.4163 and fig|102897.3.peg.9 and fig|102897.3.peg.5785 and fig|102897.3.peg.5626 and fig|102897.3.peg.106) or (fig|102897.3.peg.6543 and fig|102897.3.peg.1564 and fig|102897.3.peg.172 and fig|102897.3.peg.429 and fig|102897.3.peg.71 and fig|102897.3.peg.7242 and fig|102897.3.peg.5344 and fig|102897.3.peg.1291 and fig|102897.3.peg.7031 and fig|102897.3.peg.6544 and fig|102897.3.peg.5787 and fig|102897.3.peg.6532 and fig|102897.3.peg.2783 and fig|102897.3.peg.5343 and fig|102897.3.peg.4172 and fig|102897.3.peg.82 and fig|102897.3.peg.2146 and fig|102897.3.peg.2940 and fig|102897.3.peg.1045 and fig|102897.3.peg.4162 and fig|102897.3.peg.83 and fig|102897.3.peg.3034 and fig|102897.3.peg.3460 and fig|102897.3.peg.924 and fig|102897.3.peg.7781 and fig|102897.3.peg.107 and fig|102897.3.peg.2790 and fig|102897.3.peg.2566 and fig|102897.3.peg.1812 and fig|102897.3.peg.7115 and fig|102897.3.peg.694 and fig|102897.3.peg.3824 and fig|102897.3.peg.5801 and fig|102897.3.peg.184 and fig|102897.3.peg.424 and fig|102897.3.peg.2673 and fig|102897.3.peg.1575 and fig|102897.3.peg.7675 and fig|102897.3.peg.3997 and fig|102897.3.peg.787 and fig|102897.3.peg.5857 and fig|102897.3.peg.3391)
Subsystem: Lysine degradation

1. D-Fructose 1-phosphate D-glyceraldehyde-3-phosphate-lyase, EC 4.1.2.13
   D-fructose-1-phosphate <=> Glycerone-phosphate + D-Glyceraldehyde  (cytosol)
   Genes: fig|102897.3.peg.2768
Subsystem: Fructose and mannose metabolism

1. sn-Glycerol-3-phosphate:(acceptor) 2-oxidoreductase, EC 1.1.99.5, 1.1.5.3
   FAD + H+ + Glycerol-3-phosphate <=> Glycerone-phosphate + FADH2  (cytosol)
   Genes: fig|102897.3.peg.7118 and fig|102897.3.peg.7114
Subsystem: Glycerophospholipid metabolism

1. F(1)-ATPase, EC 3.6.3.14, 7.1.2.2
   ADP [cytosol] + Phosphate [cytosol] + 4 H+ [extracellular space] <=> H2O [cytosol] + ATP [cytosol] + 3 H+ [cytosol]
   Genes: fig|102897.3.peg.6633 and fig|102897.3.peg.6631 and fig|102897.3.peg.6632 and fig|102897.3.peg.6625 and fig|102897.3.peg.6630 and fig|102897.3.peg.6634
Subsystem: ATP biosynthesis

1. Methylmalonyl-CoA epimerase, EC 5.1.99.1
   L-methylmalonyl-CoA <=> D-methylmalonyl-CoA  (cytosol)
   Genes: fig|102897.3.peg.5191
2. (R)-Methylmalonyl-CoA CoA-carbonylmutase, EC 5.4.99.2
   L-methylmalonyl-CoA <=> Succinyl-CoA  (cytosol)
   Genes: fig|102897.3.peg.3766 and fig|102897.3.peg.3072 and fig|102897.3.peg.2773 and fig|102897.3.peg.6889
Subsystem: Valine, leucine and isoleucine degradation

1. dihydronicotinamide adenine dinucleotide-coenzyme Q reductase, EC 1.6.5.2, 1.6.5.3, 1.6.5.9
   NADH + H+ + Ubiquinone-8 <=> NAD + Ubiquinol-8  (cytosol)
   Genes: fig|102897.3.peg.5357 and fig|102897.3.peg.299 and fig|102897.3.peg.584 and fig|102897.3.peg.6683
2. fumarate reductase complex (i.e. FRD, involved in anaerobic respiration, repressed in aerobic respiration), EC 1.3.5.1, 1.3.99.1
   Succinate + Ubiquinone-8 <=> Fumarate + Ubiquinol-8  (cytosol)
   Genes: fig|102897.3.peg.4320 or (fig|102897.3.peg.4320 and fig|102897.3.peg.4319)
Subsystem: aerobic respiration I (cytochrome c)

1. trans-4-Hydroxy-L-proline:(acceptor) oxidoreductase, EC 1.5.-.-
   FAD + trans-4-Hydroxy-L-proline <=> FADH2 + 3-Hydroxy-L-1-pyrroline-5-carboxylate  (cytosol)
   Genes: fig|102897.3.peg.273 and fig|102897.3.peg.2810
Subsystem: Arginine and proline metabolism

1. Formate:NAD+ oxidoreductase, EC 1.17.1.9, 1.2.1.2
   NAD + Formate <=> NADH + CO2  (cytosol)
   Genes: fig|102897.3.peg.765 or fig|102897.3.peg.3154 or fig|102897.3.peg.1408
Subsystem: Glyoxylate and dicarboxylate metabolism

1. NADPH:NAD+ oxidoreductase (B-specific), EC 1.6.1.1, 1.6.1.2, 1.6.1.3
   NAD + NADPH <=> NADH + NADP  (cytosol)
   Genes: fig|102897.3.peg.4760
2. ATP:NAD+ 2'-phosphotransferase, EC 2.7.1.23
   ATP + NAD <=> NADP + ADP + H+  (cytosol)
   Genes: fig|102897.3.peg.4233
Subsystem: Nicotinate and nicotinamide metabolism

1. 3-Hydroxy-2-methylpropanoate:NAD+ oxidoreductase, EC 1.1.1.31
   NAD + 3-Hydroxyisobutyrate <=> NADH + H+ + 3-Oxo-2-methylpropanoate  (cytosol)
   Genes: (fig|102897.3.peg.2795 and fig|102897.3.peg.1666 and fig|102897.3.peg.512 and fig|102897.3.peg.792 and fig|102897.3.peg.4159) or (fig|102897.3.peg.3194 and fig|102897.3.peg.6732 and fig|102897.3.peg.7480 and fig|102897.3.peg.3389 and fig|102897.3.peg.1130) or (fig|102897.3.peg.2795 and fig|102897.3.peg.1666 and fig|102897.3.peg.512 and fig|102897.3.peg.792 and fig|102897.3.peg.4159)
Subsystem: Amino acids and related molecules

1. 2-oxoglutarate synthase (rev), EC 1.2.7.3
   CO2 + H+ + Succinyl-CoA + Reducedferredoxin <=> CoA + 2-Oxoglutarate + Oxidizedferredoxin  (cytosol)
   Genes: (fig|102897.3.peg.2956 and fig|102897.3.peg.1212) or (fig|102897.3.peg.1211 and fig|102897.3.peg.2955)
Subsystem: Flavonoid, isoflavonoid, and polyphenol metabolism

1. Succinate:(acceptor) oxidoreductase, EC 1.3.99.1
   FAD + Succinate + H+ <=> Fumarate + FADH2  (cytosol)
   Genes: fig|102897.3.peg.4320 and fig|102897.3.peg.4319
Subsystem: Carbon fixation pathways in prokaryotes

1. ATP:propanoate phosphotransferase, EC 2.7.2.1, 2.7.2.15
   ATP + Propionate <=> ADP + Propionyl phosphate  (cytosol)
   Genes: fig|102897.3.peg.5524 and fig|102897.3.peg.6322
Subsystem: Propanoate metabolism

1. 2-Oxoglutarate dehydrogenase complex, EC 1.2.4.2, 1.8.1.4, 2.3.1.61
   NAD + CoA + 2-Oxoglutarate <=> NADH + CO2 + Succinyl-CoA  (cytosol)
   Genes: fig|102897.3.peg.5289 and fig|102897.3.peg.4556 and fig|102897.3.peg.5290 and fig|102897.3.peg.3895 and fig|102897.3.peg.3894 and fig|102897.3.peg.4555 and fig|102897.3.peg.1062
Subsystem: superpathway of cytosolic glycolysis (plants), pyruvate dehydrogenase and TCA cycle

1. Ferredoxin:NADP+ oxidoreductase, EC 1.18.1.2
   NADP + H+ + Reducedferredoxin <=> NADPH + Oxidizedferredoxin  (cytosol)
   Genes: fig|102897.3.peg.7021
Subsystem: Respiration

1. ATP:Sedoheptulose 7-phosphate 1-phosphotransferase, EC 2.7.1.11
   ATP + Sedoheptulose7-phosphate <=> ADP + H+ + Sedoheptulose 1,7-bisphosphate  (cytosol)
   Genes: fig|102897.3.peg.271
Subsystem: sedoheptulose bisphosphate bypass

1. protoheme ferro-lyase (protoporphyrin-forming), EC 4.99.1.1
   Protoporphyrin + Fe2+ <=> Heme + 2 H+  (cytosol)
   Genes: fig|102897.3.peg.1359
Subsystem: Porphyrin and chlorophyll metabolism

1. D-glucose-6-phosphate:NADP+ 1-oxidoreductase, EC 1.1.1.363, 1.1.1.49
   NADP + D-glucose-6-phosphate <=> NADPH + H+ + 6-phospho-D-glucono-1-5-lactone  (cytosol)
   Genes: fig|102897.3.peg.4569 and fig|102897.3.peg.1107
Subsystem: pentose phosphate pathway (oxidative branch) I

1. CO2 transporter via diffusion
   CO2 [extracellular space] <=> CO2 [cytosol]
Subsystem: Transport, Mitochondrial